peptidoglycan recycling II in an organism or community that the file does not name
Subsystem of BV (cumbof/muODE), a genome-scale metabolic model of an organism or community that the file does not name. It holds 8 reactions and 7 genes.

1. chitobiose N-acetylglucosaminohydrolase (rxn00016_c0), EC 3.2.1.52
   H2O + Chitobiose => 2 N-Acetyl-D-glucosamine  (cytosol)
   Genes: CP000139_1_1216 or CP000139_1_2225 or CP000139_1_3278 or CP000139_1_4163 or CP000139_1_4165 or CP000139_1_551 or CP000139_1_89

2. beta-D-Galactosyl-1,4-beta-D-glucosylceramide N-acetylhexosaminohydrolase (rxn02495_c0), EC 3.2.1.52
   H2O + GA2 => LacCer + N-Acetyl-D-chondrosamine  (cytosol)
   Genes: CP000139_1_1216 or CP000139_1_2225 or CP000139_1_3278 or CP000139_1_4163 or CP000139_1_4165 or CP000139_1_551 or CP000139_1_89

3. Trihexosylceramide N-acetylhexosaminohydrolase (rxn02922_c0), EC 3.2.1.52
   H2O + Globoside => N-Acetyl-D-chondrosamine + Trihexosylceramide  (cytosol)
   Genes: CP000139_1_1216 or CP000139_1_2225 or CP000139_1_3278 or CP000139_1_4163 or CP000139_1_4165 or CP000139_1_551 or CP000139_1_89

4. N-Acetyl-D-galactosaminyl-(N-acetylneuraminyl)-D-galactosyl-D- glucosylceramide N-acetylhexosaminohydrolase (rxn06737_c0), EC 3.2.1.52
   H2O + GM2 => N-Acetyl-D-chondrosamine + GM3  (cytosol)
   Genes: CP000139_1_1216 or CP000139_1_2225 or CP000139_1_3278 or CP000139_1_4163 or CP000139_1_4165 or CP000139_1_551 or CP000139_1_89

5. chitobiose N-acetylglucosaminohydrolase (rxn15005_c0), EC 3.2.1.52
   H2O + Chitobiose => 2 N-Acetyl-beta-D-glucosamine  (cytosol)
   Genes: CP000139_1_1216 or CP000139_1_2225 or CP000139_1_3278 or CP000139_1_4163 or CP000139_1_4165 or CP000139_1_551 or CP000139_1_89

6. beta-D-Galactosyl-1,4-beta-D-glucosylceramide N-acetylhexosaminohydrolase (rxn15406_c0), EC 3.2.1.52
   H2O + GA2 => LacCer + N-Acetyl-beta-D-galactosamine  (cytosol)
   Genes: CP000139_1_1216 or CP000139_1_2225 or CP000139_1_3278 or CP000139_1_4163 or CP000139_1_4165 or CP000139_1_551 or CP000139_1_89

7. Trihexosylceramide N-acetylhexosaminohydrolase (rxn15451_c0), EC 3.2.1.52
   H2O + Globoside => Trihexosylceramide + N-Acetyl-beta-D-galactosamine  (cytosol)
   Genes: CP000139_1_1216 or CP000139_1_2225 or CP000139_1_3278 or CP000139_1_4163 or CP000139_1_4165 or CP000139_1_551 or CP000139_1_89

8. N-Acetyl-D-galactosaminyl-(N-acetylneuraminyl)-D-galactosyl-D- glucosylceramide N-acetylhexosaminohydrolase (rxn15478_c0), EC 3.2.1.52
   H2O + GM2 => GM3 + N-Acetyl-beta-D-galactosamine  (cytosol)
   Genes: CP000139_1_1216 or CP000139_1_2225 or CP000139_1_3278 or CP000139_1_4163 or CP000139_1_4165 or CP000139_1_551 or CP000139_1_89

Genes: CP000139_1_1216, CP000139_1_2225, CP000139_1_3278, CP000139_1_4163, CP000139_1_4165, CP000139_1_551, CP000139_1_89